Cardiolipin Biosynthesis CL(13:0/i-18:0/i-18:0/23:0) (SMP0198497)

Organism: Homo sapiens
Category: Metabolic

Summary:
Cardiolipin (CL) is an important component of the inner mitochondrial membrane where it constitutes about 20% of the total lipid composition. It is essential for the optimal function of numerous enzymes that are involved in mitochondrial energy metabolism (Wikipedia). Cardiolipin biosynthesis occurs mainly in the mitochondria, but there also exists an alternative synthesis route for CDP-diacylglycerol that takes place in the endoplasmic reticulum. This second route may supplement this pathway. All membrane-localized enzymes are coloured dark green in the image. First, dihydroxyacetone phosphate (or glycerone phosphate) from glycolysis is used by the cytosolic enzyme glycerol-3-phosphate dehydrogenase [NAD(+)] to synthesize sn-glycerol 3-phosphate. Second, the mitochondrial outer membrane enzyme glycerol-3-phosphate acyltransferase esterifies an acyl-group to the sn-1 position of sn-glycerol 3-phosphate to form 1-acyl-sn-glycerol 3-phosphate (lysophosphatidic acid or LPA). Third, the enzyme 1-acyl-sn-glycerol-3-phosphate acyltransferase converts LPA into phosphatidic acid (PA or 1,2-diacyl-sn-glycerol 3-phosphate) by esterifying an acyl-group to the sn-2 position of the glycerol backbone. PA is then transferred to the inner mitochondrial membrane to continue cardiolipin synthesis. Fourth, magnesium-dependent phosphatidate cytidylyltransferase catalyzes the conversion of PA into CDP-diacylglycerol. Fifth, CDP-diacylglycerol--glycerol-3-phosphate 3-phosphatidyltransferase synthesizes phosphatidylglycerophosphate (PGP). Sixth, phosphatidylglycerophosphatase and protein-tyrosine phosphatase dephosphorylates PGP to form phosphatidylglycerol (PG). Last, cardiolipin synthase catalyzes the synthesis of cardiolipin by transferring a phosphatidyl group from a second CDP-diacylglycerol to PG. It requires a divalent metal cation cofactor.

References:
PMID 16678169, PMID 21173190, PMID 22409430, PMID 16460752, PMID 24549054, PMID 7772607, PMID 14702039, PMID 17974005